Cofactor and Prosthetic Group Biosynthesis, Queuosine biosynthesis in an organism or community that the file does not name
Subsystem of pathway_annotated_M_model (cdalldorf/coralme), a genome-scale metabolic model of an organism or community that the file does not name. It holds 9 reactions and 3 genes.
The model file names no subsystems; reactions are grouped by the subsystem or pathway that their identifiers have in BiGG, VMH, KEGG or MetaCyc, so a group may be only a fragment of its pathway.

- 7-aminomethyl-7-deazaguanine + TRNA(Asp) → Guanine + TRNA Asp preQ1 modified in the cytosol. TRNA guanosine34 transglycosylase  trnaasp (EC 2.4.2.29), encoded by G_PA14_14600.
- S-Adenosyl-L-methionine + TRNA Asp preQ1 modified → Adenine + 2 H+ + L-Methionine + Trnaasp epoxyqueuosine34 in the cytosol. S adenosylmethioninetRNA ribosyltransferase isomerase  trnaasp (EC 2.4.99.17), encoded by G_PA14_14590.
- H+ + NADH + Trnaasp epoxyqueuosine34 → H2O + NAD+ + TRNA asp queuosine34 in the cytosol. Epoxyqueuosine reductase  trnaasp (EC 1.17.99.6), encoded by G_PA14_65400.
- 7-aminomethyl-7-deazaguanine + TRNA(Tyr) → Guanine + TRNA Tyr preQ1 modified in the cytosol. TRNA guanosine34 transglycosylase  trnatyr (EC 2.4.2.29), encoded by G_PA14_14600.
- S-Adenosyl-L-methionine + TRNA Tyr preQ1 modified → Adenine + 2 H+ + L-Methionine + Trnatyr epoxyqueuosine34 in the cytosol. S adenosylmethioninetRNA ribosyltransferase isomerase  trnatyr (EC 2.4.99.17), encoded by G_PA14_14590.
- H+ + NADH + Trnatyr epoxyqueuosine34 → H2O + NAD+ + TRNA tyr queuosine34 in the cytosol. Epoxyqueuosine reductase  trnatyr (EC 1.17.99.6), encoded by G_PA14_65400.
- 7-aminomethyl-7-deazaguanine + TRNA(His) → Guanine + L Histidyl tRNA His preQ1 modified in the cytosol. TRNA guanosine34 transglycosylase  trnahis (EC 2.4.2.29), encoded by G_PA14_14600.
- S-Adenosyl-L-methionine + L Histidyl tRNA His preQ1 modified → Adenine + 2 H+ + L-Methionine + L Histidyl tRNA His epoxyqueuosine34 in the cytosol. S adenosylmethioninetRNA ribosyltransferase isomerase  trnahis (EC 2.4.99.17), encoded by G_PA14_14590.
- H+ + NADH + L Histidyl tRNA His epoxyqueuosine34 → H2O + NAD+ + L Histidyl tRNA His queuosine34 in the cytosol. Epoxyqueuosine reductase  trnahis (EC 1.17.99.6), encoded by G_PA14_65400.

Genes: G_PA14_14600, G_PA14_14590, G_PA14_65400